iCN718 strain model 470.1737: Fatty acid biosynthesis
Organism: Acinetobacter baumannii strain 470.1737
4 reactions and 16 genes.

1. Acetyl-CoA carboxylase (ACCOAC), EC 6.4.1.2
   Acetyl-CoA + ATP C10H12N5O13P3 + Bicarbonate => ADP C10H12N5O10P2 + H+ + Malonyl CoA C24H33N7O19P3S + Phosphate  (cytosol)
   Genes: (ABAYE0614 or ABAYE1537 or ABAYE1538 or ABAYE3153) and (ABAYE1537 or ABAYE2291 or ABAYE2438)

2. Malonyl-CoA-ACP transacylase (MCOATA), EC 2.3.1.-, 2.3.1.0, 2.3.1.39
   Acyl carrier protein + Malonyl CoA C24H33N7O19P3S => Coenzyme A + Malonyl-[acyl-carrier protein]  (cytosol)
   Genes: ABAYE2227 or ABAYE2993

3. Acetyl-CoA ACP transacylase (ACOATA), EC 2.3.1.-, 2.3.1.179, 2.3.1.180
   Acyl carrier protein + Acetyl-CoA => Acetyl-ACP + Coenzyme A  (cytosol)
   Genes: ABAYE2562

4. PPACO
   Acyl carrier protein + Propanoyl-CoA => Coenzyme A + Propanoyl-ACP  (cytosol)
   Genes: ABAYE1514 or ABAYE1706 or ABAYE2246 or (ABAYE2992 and ABAYE3250 and ABAYE2951 and ABAYE2562 and ABAYE1586)

Genes: ABAYE0614, ABAYE1537, ABAYE1538, ABAYE3153, ABAYE2291, ABAYE2438, ABAYE2227, ABAYE2993, ABAYE2562, ABAYE1514, ABAYE1706, ABAYE2246, ABAYE2992, ABAYE3250, ABAYE2951, ABAYE1586